Lactobacillus acetotolerans strain UBA4970 (Tjmoutinho/Lactobacillus): Exchange and demand reactions
Organism: Lactobacillus acetotolerans
97 reactions.

Boundary reactions, extracellular, both ways: L-methionine R-oxide; Pb; Glycine; H+; L-alanylglycine; ala-L-Thr-L; ala-L-glu-L; Salicin; Cd2+; GLUM; D-Fructose; Glycerol-3-phosphate; H2O; Cu2+; D-Mannitol; Cys-Gly; Maltose; Glycerol; Gly-Met; Phosphate; L-Methionine; Choline sulfate; Zn2+; Choline; ala-L-asp-L; Sucrose; Dulcose; Gly-Phe; D-Serine; L-Serine; D-Methionine; N-Acetyl-D-glucosamine; Gly-Cys; Ursin; XAN; Gly-Gln; Riboflavin; Sorbitol; D-Alanine; Mg; L-Malate; Na+; D-Mannose; Gly-Tyr; fe3; Mn2+; Co2+; L-Methionine S-oxide; 2-Oxoglutarate; Hg2+; Ala-Leu; gly-asp-L; D-Glucose; TRHL; HYXN; gly-pro-L; Gly-Leu; O2; gly-glu-L; Ala-Gln; Uracil; L-Glutamine; met-L-ala-L; gly-asn-L; K+; Ala-His; Thiamin; CELB; CO2; Adenosine; Menaquinone 7; Deoxyadenosine; Spermidine; meso-2,6-Diaminopimelate; Folate; Cl-; Thymidine; L-Isoleucine; CoA; Heme; Ca2+; L-Valine; Putrescine; Sulfate; L-Tryptophan; L-Arginine; S-Adenosyl-L-methionine; L-Lysine; Deoxyguanosine; GTP; Cobinamide; Cytidine; ocdca; Dephospho-CoA; Deoxyuridine; NADP.
Boundary reactions, cytosol, both ways: Biomass.